One subsystem of Lu177_PSMA (qurit/PyCNO), a genome-scale metabolic model of an organism or community that the file does not name: 265 reactions.
The model file names no subsystems; reactions are grouped by the subsystem or pathway that their identifiers have in BiGG, VMH, KEGG or MetaCyc, so a group may be only a fragment of its pathway.

- Hot [tumor2Vas] ⇌ Hot [tumor2Int]. Vas2Int, no gene assigned.
- Hot [tumor2Int] ⇌ Hot [tumor2Bound]. Int2Bound, no gene assigned.
- Hot [tumor2Bound] → Hot [tumor2Intern]. Bound2Intern, no gene assigned.
- AlbHot [tumor2Vas] → AlbHot [tumor2Int]. Vas2Int_1, no gene assigned.
- AlbCold [tumor2Vas] → AlbCold [tumor2Int]. Vas2Int_2, no gene assigned.
- Cold [tumor2Vas] → Cold [tumor2Int]. Vas2Int_3, no gene assigned.
- Cold [tumor2Int] ⇌ Cold [tumor2Bound]. Int2Bound_3, no gene assigned.
- Cold [tumor2Bound] → Cold [tumor2Intern]. Bound2Intern_3, no gene assigned.
- Hot [art] → Hot [tumor2Vas]. inFlow, no gene assigned.
- Hot [tumor2Vas] → Hot [vein]. outFlow, no gene assigned.
- Hot [vein] → Hot [lungsVas]. outFlow_68, no gene assigned.
- Hot [lungsVas] ⇌ Hot [lungsInt]. Vas2Int_42, no gene assigned.
- Hot [lungsVas] → Hot [art]. inFlow_68, no gene assigned.
- Hot [art] → Hot [tumor1Vas]. inFlow_4, no gene assigned.
- Hot [tumor1Vas] ⇌ Hot [tumor1Int]. Vas2Int_4, no gene assigned.
- Hot [tumor1Int] ⇌ Hot [tumor1Bound]. Int2Bound_4, no gene assigned.
- Hot [tumor1Bound] → Hot [tumor1Intern]. Bound2Intern_4, no gene assigned.
- Hot [tumor1Vas] → Hot [vein]. outFlow_4, no gene assigned.
- Hot [art] → Hot [kidneyVas]. inFlow_12, no gene assigned.
- Hot [kidneyVas] → Hot [vein]. outFlow_12, no gene assigned.
- Hot [kidneyVas] → Hot [kidneyInt]. Vas2IntKidney_Hot, no gene assigned.
- Hot [kidneyInt] ⇌ Hot [kidneyBound]. Int2Bound_8, no gene assigned.
- Hot [kidneyBound] → Hot [kidneyIntern]. Bound2Intern_8, no gene assigned.
- Hot [kidneyInt] → Hot [kidneyIntera]. Int2IntraHot, no gene assigned.
- Hot [kidneyIntera] → Hot [kidneyVas]. Intra2VasHot, no gene assigned.
- Hot [art] → Hot [heartVas]. inFlow_16, no gene assigned.
- Hot [heartVas] ⇌ Hot [heartInt]. Vas2Int_13, no gene assigned.
- Hot [heartVas] → Hot [vein]. outFlow_16, no gene assigned.
- Hot [art] → Hot [SGVas]. inFlow_20, no gene assigned.
- Hot [SGVas] ⇌ Hot [SGInt]. Vas2Int_14, no gene assigned.
- Hot [SGInt] ⇌ Hot [SGBound]. Int2Bound_9, no gene assigned.
- Hot [SGBound] → Hot [SGIntern]. Bound2Intern_9, no gene assigned.
- Hot [SGVas] → Hot [vein]. outFlow_20, no gene assigned.
- Hot [art] → Hot [boneVas]. inFlow_24, no gene assigned.
- Hot [boneVas] ⇌ Hot [boneInt]. Vas2Int_18, no gene assigned.
- Hot [boneVas] → Hot [vein]. outFlow_24, no gene assigned.
- Hot [art] → Hot [tumorRestVas]. inFlow_28, no gene assigned.
- Hot [tumorRestVas] ⇌ Hot [tumorRestInt]. Vas2Int_20, no gene assigned.
- Hot [tumorRestInt] ⇌ Hot [tumorRestBound]. Int2Bound_10, no gene assigned.
- Hot [tumorRestBound] → Hot [tumorRestIntern]. Bound2Intern_10, no gene assigned.
- Hot [tumorRestVas] → Hot [vein]. outFlow_28, no gene assigned.
- Hot [art] → Hot [spleenVas]. inFlow_32, no gene assigned.
- Hot [spleenVas] ⇌ Hot [spleenInt]. Vas2Int_24, no gene assigned.
- Hot [spleenInt] ⇌ Hot [spleenBound]. Int2Bound_16, no gene assigned.
- Hot [spleenBound] → Hot [spleenIntern]. Bound2Intern_16, no gene assigned.
- Hot [spleenVas] → Hot [liverVas]. Reaction_1, no gene assigned.
- Hot [liverVas] ⇌ Hot [liverInt]. Vas2Int_26, no gene assigned.
- Hot [liverInt] ⇌ Hot [liverBound]. Int2Bound_18, no gene assigned.
- Hot [liverBound] → Hot [liverIntern]. Bound2Intern_18, no gene assigned.
- Hot [liverVas] → Hot [vein]. outFlow_36, no gene assigned.
- Hot [art] → Hot [liverVas]. inFlow_36, no gene assigned.
- Hot [art] → Hot [prostateVas]. inFlow_40, no gene assigned.
- Hot [prostateVas] ⇌ Hot [prostateInt]. Vas2Int_28, no gene assigned.
- Hot [prostateInt] ⇌ Hot [prostateBound]. Int2Bound_20, no gene assigned.
- Hot [prostateBound] → Hot [prostateIntern]. Bound2Intern_20, no gene assigned.
- Hot [prostateVas] → Hot [vein]. outFlow_40, no gene assigned.
- Hot [art] → Hot [GIVas]. inFlow_44, no gene assigned.
- Hot [GIVas] ⇌ Hot [GIInt]. Vas2Int_30, no gene assigned.
- Hot [GIInt] ⇌ Hot [GIBound]. Int2Bound_22, no gene assigned.
- Hot [GIBound] → Hot [GIIntern]. Bound2Intern_22, no gene assigned.
- Hot [GIVas] → Hot [liverVas]. Reaction_2, no gene assigned.
- Hot [art] → Hot [restVas]. inFlow_48, no gene assigned.
- Hot [restVas] ⇌ Hot [restInt]. Vas2Int_32, no gene assigned.
- Hot [restVas] → Hot [vein]. outFlow_48, no gene assigned.
- Hot [art] → Hot [skinVas]. inFlow_52, no gene assigned.
- Hot [skinVas] ⇌ Hot [skinInt]. Vas2Int_34, no gene assigned.
- Hot [skinVas] → Hot [vein]. outFlow_52, no gene assigned.
- Hot [art] → Hot [muscleVas]. inFlow_56, no gene assigned.
- Hot [muscleVas] ⇌ Hot [muscleInt]. Vas2Int_36, no gene assigned.
- Hot [muscleVas] → Hot [vein]. outFlow_56, no gene assigned.
- Hot [art] → Hot [brainVas]. inFlow_60, no gene assigned.
- Hot [brainVas] ⇌ Hot [brainInt]. Vas2Int_38, no gene assigned.
- Hot [brainVas] → Hot [vein]. outFlow_60, no gene assigned.
- Hot [art] → Hot [redMarrowVas]. inFlow_64, no gene assigned.
- Hot [redMarrowVas] ⇌ Hot [redMarrowInt]. Vas2Int_40, no gene assigned.
- Hot [redMarrowVas] → Hot [vein]. outFlow_64, no gene assigned.
- Hot [art] → Hot [adiposeVas]. inFlow_72, no gene assigned.
- Hot [adiposeVas] ⇌ Hot [adiposeInt]. Vas2Int_44, no gene assigned.
- Hot [adiposeVas] → Hot [vein]. outFlow_72, no gene assigned.
- AlbHot [art] → AlbHot [tumor2Vas]. inFlow_1, no gene assigned.
- AlbHot [tumor2Vas] → AlbHot [vein]. outFlow_1, no gene assigned.
- AlbHot [vein] → AlbHot [lungsVas]. outFlow_69, no gene assigned.
- AlbHot [lungsVas] → AlbHot [art]. inFlow_69, no gene assigned.
- AlbHot [art] → AlbHot [tumor1Vas]. inFlow_5, no gene assigned.
- AlbHot [tumor1Vas] ⇌ AlbHot [tumor1Int]. Vas2Int_5, no gene assigned.
- AlbHot [tumor1Vas] → AlbHot [vein]. outFlow_5, no gene assigned.
- AlbHot [art] → AlbHot [kidneyVas]. inFlow_13, no gene assigned.
- AlbHot [kidneyVas] → AlbHot [vein]. outFlow_13, no gene assigned.
- AlbHot [art] → AlbHot [heartVas]. inFlow_17, no gene assigned.
- AlbHot [heartVas] → AlbHot [vein]. outFlow_17, no gene assigned.
- AlbHot [art] → AlbHot [SGVas]. inFlow_21, no gene assigned.
- AlbHot [SGVas] → AlbHot [vein]. outFlow_21, no gene assigned.
- AlbHot [art] → AlbHot [boneVas]. inFlow_25, no gene assigned.
- AlbHot [boneVas] → AlbHot [vein]. outFlow_25, no gene assigned.
- AlbHot [art] → AlbHot [tumorRestVas]. inFlow_29, no gene assigned.
- AlbHot [tumorRestVas] ⇌ AlbHot [tumorRestInt]. Vas2Int_21, no gene assigned.
- AlbHot [tumorRestVas] → AlbHot [vein]. outFlow_29, no gene assigned.
- AlbHot [art] → AlbHot [spleenVas]. inFlow_33, no gene assigned.
- AlbHot [spleenVas] → AlbHot [liverVas]. Reaction_3, no gene assigned.
- AlbHot [liverVas] → AlbHot [vein]. outFlow_37, no gene assigned.
- AlbHot [art] → AlbHot [liverVas]. inFlow_37, no gene assigned.
- AlbHot [art] → AlbHot [prostateVas]. inFlow_41, no gene assigned.
- AlbHot [prostateVas] → AlbHot [vein]. outFlow_41, no gene assigned.
- AlbHot [art] → AlbHot [GIVas]. inFlow_45, no gene assigned.
- AlbHot [GIVas] → AlbHot [liverVas]. Reaction_6, no gene assigned.
- AlbHot [art] → AlbHot [restVas]. inFlow_49, no gene assigned.
- AlbHot [restVas] → AlbHot [vein]. outFlow_49, no gene assigned.
- AlbHot [art] → AlbHot [skinVas]. inFlow_53, no gene assigned.
- AlbHot [skinVas] → AlbHot [vein]. outFlow_53, no gene assigned.
- AlbHot [art] → AlbHot [muscleVas]. inFlow_57, no gene assigned.
- AlbHot [muscleVas] → AlbHot [vein]. outFlow_57, no gene assigned.
- AlbHot [art] → AlbHot [brainVas]. inFlow_61, no gene assigned.
- AlbHot [brainVas] → AlbHot [vein]. outFlow_61, no gene assigned.
- AlbHot [art] → AlbHot [redMarrowVas]. inFlow_65, no gene assigned.
- AlbHot [redMarrowVas] → AlbHot [vein]. outFlow_65, no gene assigned.
- AlbHot [art] → AlbHot [adiposeVas]. inFlow_73, no gene assigned.
- AlbHot [adiposeVas] → AlbHot [vein]. outFlow_73, no gene assigned.
- AlbCold [art] → AlbCold [tumor2Vas]. inFlow_2, no gene assigned.
- AlbCold [tumor2Vas] → AlbCold [vein]. outFlow_2, no gene assigned.
- AlbCold [vein] → AlbCold [lungsVas]. outFlow_70, no gene assigned.
- AlbCold [lungsVas] → AlbCold [art]. inFlow_70, no gene assigned.
- AlbCold [art] → AlbCold [tumor1Vas]. inFlow_6, no gene assigned.
- AlbCold [tumor1Vas] → AlbCold [tumor1Int]. Vas2Int_6, no gene assigned.
- AlbCold [tumor1Vas] → AlbCold [vein]. outFlow_6, no gene assigned.
- AlbCold [art] → AlbCold [kidneyVas]. inFlow_14, no gene assigned.
- AlbCold [kidneyVas] → AlbCold [vein]. outFlow_14, no gene assigned.
- AlbCold [art] → AlbCold [heartVas]. inFlow_18, no gene assigned.
- AlbCold [heartVas] → AlbCold [vein]. outFlow_18, no gene assigned.
- AlbCold [art] → AlbCold [SGVas]. inFlow_22, no gene assigned.
- AlbCold [SGVas] → AlbCold [vein]. outFlow_22, no gene assigned.
- AlbCold [art] → AlbCold [boneVas]. inFlow_26, no gene assigned.
- AlbCold [boneVas] → AlbCold [vein]. outFlow_26, no gene assigned.
- AlbCold [art] ⇌ AlbCold [tumorRestVas]. inFlow_30, no gene assigned.
- AlbCold [tumorRestVas] ⇌ AlbCold [tumorRestInt]. Vas2Int_22, no gene assigned.
- AlbCold [tumorRestVas] → AlbCold [vein]. outFlow_30, no gene assigned.
- AlbCold [art] → AlbCold [spleenVas]. inFlow_34, no gene assigned.
- AlbCold [spleenVas] → AlbCold [liverVas]. Reaction_4, no gene assigned.
- AlbCold [liverVas] → AlbCold [vein]. outFlow_38, no gene assigned.
- AlbCold [art] → AlbCold [liverVas]. inFlow_38, no gene assigned.
- AlbCold [art] → AlbCold [prostateVas]. inFlow_42, no gene assigned.
- AlbCold [prostateVas] → AlbCold [vein]. outFlow_42, no gene assigned.
- AlbCold [art] → AlbCold [GIVas]. inFlow_46, no gene assigned.
- AlbCold [GIVas] → AlbCold [liverVas]. Reaction_7, no gene assigned.
- AlbCold [art] → AlbCold [restVas]. inFlow_50, no gene assigned.
- AlbCold [restVas] → AlbCold [vein]. outFlow_50, no gene assigned.
- AlbCold [art] → AlbCold [skinVas]. inFlow_54, no gene assigned.
- AlbCold [skinVas] → AlbCold [vein]. outFlow_54, no gene assigned.
- AlbCold [art] → AlbCold [muscleVas]. inFlow_58, no gene assigned.
- AlbCold [muscleVas] → AlbCold [vein]. outFlow_58, no gene assigned.
- AlbCold [art] → AlbCold [brainVas]. inFlow_62, no gene assigned.
- AlbCold [brainVas] → AlbCold [vein]. outFlow_62, no gene assigned.
- AlbCold [art] → AlbCold [redMarrowVas]. inFlow_66, no gene assigned.
- AlbCold [redMarrowVas] → AlbCold [vein]. outFlow_66, no gene assigned.
- AlbCold [art] → AlbCold [adiposeVas]. inFlow_74, no gene assigned.
- AlbCold [adiposeVas] → AlbCold [vein]. outFlow_74, no gene assigned.
- Cold [art] → Cold [tumor2Vas]. inFlow_3, no gene assigned.
- Cold [tumor2Vas] → Cold [vein]. outFlow_3, no gene assigned.
- Cold [vein] → Cold [lungsVas]. outFlow_71, no gene assigned.
- Cold [lungsVas] ⇌ Cold [lungsInt]. Vas2Int_43, no gene assigned.
- Cold [lungsVas] → Cold [art]. inFlow_71, no gene assigned.
- Cold [art] → Cold [tumor1Vas]. inFlow_7, no gene assigned.
- Cold [tumor1Vas] ⇌ Cold [tumor1Int]. Vas2Int_7, no gene assigned.
- Cold [tumor1Int] ⇌ Cold [tumor1Bound]. Int2Bound_7, no gene assigned.
- Cold [tumor1Bound] → Cold [tumor1Intern]. Bound2Intern_7, no gene assigned.
- Cold [tumor1Vas] → Cold [vein]. outFlow_7, no gene assigned.
- Cold [art] → Cold [kidneyVas]. inFlow_15, no gene assigned.
- Cold [kidneyVas] → Cold [vein]. outFlow_15, no gene assigned.
- Cold [kidneyVas] → Cold [kidneyInt]. Vas2IntKidney_Cold, no gene assigned.
- Cold [kidneyInt] ⇌ Cold [kidneyBound]. Int2Bound_11, no gene assigned.
- Cold [kidneyBound] → Cold [kidneyIntern]. Bound2Intern_11, no gene assigned.
- Cold [kidneyInt] → Cold [kidneyIntera]. Int2IntraCold, no gene assigned.
- Cold [kidneyIntera] → Cold [kidneyVas]. Intra2VasCold, no gene assigned.
- Cold [art] → Cold [heartVas]. inFlow_19, no gene assigned.
- Cold [heartVas] ⇌ Cold [heartInt]. Vas2Int_16, no gene assigned.
- Cold [heartVas] → Cold [vein]. outFlow_19, no gene assigned.
- Cold [art] → Cold [SGVas]. inFlow_23, no gene assigned.
- Cold [SGVas] ⇌ Cold [SGInt]. Vas2Int_17, no gene assigned.
- Cold [SGInt] ⇌ Cold [SGBound]. Int2Bound_12, no gene assigned.
- Cold [SGBound] → Cold [SGIntern]. Bound2Intern_12, no gene assigned.
- Cold [SGVas] → Cold [vein]. outFlow_23, no gene assigned.
- Cold [art] → Cold [boneVas]. inFlow_27, no gene assigned.
- Cold [boneVas] ⇌ Cold [boneInt]. Vas2Int_19, no gene assigned.
- Cold [boneVas] → Cold [vein]. outFlow_27, no gene assigned.
- Cold [art] ⇌ Cold [tumorRestVas]. inFlow_31, no gene assigned.
- Cold [tumorRestVas] ⇌ Cold [tumorRestInt]. Vas2Int_23, no gene assigned.
- Cold [tumorRestInt] ⇌ Cold [tumorRestBound]. Int2Bound_15, no gene assigned.
- Cold [tumorRestBound] → Cold [tumorRestIntern]. Bound2Intern_15, no gene assigned.
- Cold [tumorRestVas] → Cold [vein]. outFlow_31, no gene assigned.
- Cold [art] → Cold [spleenVas]. inFlow_35, no gene assigned.
- Cold [spleenVas] ⇌ Cold [spleenInt]. Vas2Int_25, no gene assigned.
- Cold [spleenInt] ⇌ Cold [spleenBound]. Int2Bound_17, no gene assigned.
- Cold [spleenBound] → Cold [spleenIntern]. Bound2Intern_17, no gene assigned.
- Cold [spleenVas] → Cold [liverVas]. Reaction_5, no gene assigned.
- Cold [liverVas] ⇌ Cold [liverInt]. Vas2Int_27, no gene assigned.
- Cold [liverInt] ⇌ Cold [liverBound]. Int2Bound_19, no gene assigned.
- Cold [liverBound] → Cold [liverIntern]. Bound2Intern_19, no gene assigned.
- Cold [liverVas] → Cold [vein]. outFlow_39, no gene assigned.
- Cold [art] → Cold [liverVas]. inFlow_39, no gene assigned.
- Cold [art] → Cold [prostateVas]. inFlow_43, no gene assigned.
- Cold [prostateVas] ⇌ Cold [prostateInt]. Vas2Int_29, no gene assigned.
- Cold [prostateInt] ⇌ Cold [prostateBound]. Int2Bound_21, no gene assigned.
- Cold [prostateBound] → Cold [prostateIntern]. Bound2Intern_21, no gene assigned.
- Cold [prostateVas] → Cold [vein]. outFlow_43, no gene assigned.
- Cold [art] → Cold [GIVas]. inFlow_47, no gene assigned.
- Cold [GIVas] ⇌ Cold [GIInt]. Vas2Int_31, no gene assigned.
- Cold [GIInt] ⇌ Cold [GIBound]. Int2Bound_23, no gene assigned.
- Cold [GIBound] → Cold [GIIntern]. Bound2Intern_23, no gene assigned.
- Cold [GIVas] → Cold [liverVas]. Reaction_8, no gene assigned.
- Cold [art] → Cold [restVas]. inFlow_51, no gene assigned.
- Cold [restVas] ⇌ Cold [restInt]. Vas2Int_33, no gene assigned.
- Cold [restVas] → Cold [vein]. outFlow_51, no gene assigned.
- Cold [art] → Cold [skinVas]. inFlow_55, no gene assigned.
- Cold [skinVas] ⇌ Cold [skinInt]. Vas2Int_35, no gene assigned.
- Cold [skinVas] → Cold [vein]. outFlow_55, no gene assigned.
- Cold [art] → Cold [muscleVas]. inFlow_59, no gene assigned.
- Cold [muscleVas] ⇌ Cold [muscleInt]. Vas2Int_37, no gene assigned.
- Cold [muscleVas] → Cold [vein]. outFlow_59, no gene assigned.
- Cold [art] → Cold [brainVas]. inFlow_63, no gene assigned.
- Cold [brainVas] ⇌ Cold [brainInt]. Vas2Int_39, no gene assigned.
- Cold [brainVas] → Cold [vein]. outFlow_63, no gene assigned.
- Cold [art] → Cold [redMarrowVas]. inFlow_67, no gene assigned.
- Cold [redMarrowVas] ⇌ Cold [redMarrowInt]. Vas2Int_41, no gene assigned.
- Cold [redMarrowVas] → Cold [vein]. outFlow_67, no gene assigned.
- Cold [art] → Cold [adiposeVas]. inFlow_75, no gene assigned.
- Cold [adiposeVas] ⇌ Cold [adiposeInt]. Vas2Int_45, no gene assigned.
- Cold [adiposeVas] → Cold [vein]. outFlow_75, no gene assigned.
- Albumin [art] → Albumin [tumor2Vas]. Reaction_9, no gene assigned.
- Albumin [tumor2Vas] → Albumin [vein]. Reaction_12, no gene assigned.
- Albumin [vein] → Albumin [lungsVas]. Reaction_25, no gene assigned.
- Albumin [lungsVas] → Albumin [art]. Reaction_26, no gene assigned.
- Albumin [art] → Albumin [tumor1Vas]. Reaction_10, no gene assigned.
- Albumin [tumor1Vas] → Albumin [vein]. Reaction_11, no gene assigned.
- Albumin [tumor1Vas] ⇌ Albumin [tumor1Int]. Reaction_46, no gene assigned.
- Albumin [art] → Albumin [kidneyVas]. Reaction_13, no gene assigned.
- Albumin [kidneyVas] → Albumin [vein]. Reaction_14, no gene assigned.
- Albumin [art] → Albumin [spleenVas]. Reaction_15, no gene assigned.
- Albumin [spleenVas] → Albumin [vein]. Reaction_16, no gene assigned.
- Albumin [art] → Albumin [prostateVas]. Reaction_17, no gene assigned.
- Albumin [prostateVas] → Albumin [vein]. Reaction_18, no gene assigned.
- Albumin [art] → Albumin [GIVas]. Reaction_19, no gene assigned.
- Albumin [GIVas] → Albumin [vein]. Reaction_20, no gene assigned.
- Albumin [art] → Albumin [skinVas]. Reaction_21, no gene assigned.
- Albumin [skinVas] → Albumin [vein]. Reaction_22, no gene assigned.
- Albumin [art] → Albumin [brainVas]. Reaction_23, no gene assigned.
- Albumin [brainVas] → Albumin [vein]. Reaction_24, no gene assigned.
- Albumin [art] → Albumin [heartVas]. Reaction_27, no gene assigned.
- Albumin [heartVas] → Albumin [vein]. Reaction_28, no gene assigned.
- Albumin [art] → Albumin [boneVas]. Reaction_29, no gene assigned.
- Albumin [boneVas] → Albumin [vein]. Reaction_30, no gene assigned.
- Albumin [art] → Albumin [adiposeVas]. Reaction_31, no gene assigned.
- Albumin [adiposeVas] → Albumin [vein]. Reaction_32, no gene assigned.
- Albumin [art] → Albumin [redMarrowVas]. Reaction_33, no gene assigned.
- Albumin [redMarrowVas] → Albumin [vein]. Reaction_34, no gene assigned.
- Albumin [art] → Albumin [muscleVas]. Reaction_35, no gene assigned.
- Albumin [muscleVas] → Albumin [vein]. Reaction_36, no gene assigned.
- Albumin [art] → Albumin [restVas]. Reaction_37, no gene assigned.
- Albumin [restVas] → Albumin [vein]. Reaction_38, no gene assigned.
- Albumin [art] → Albumin [liverVas]. Reaction_39, no gene assigned.
- Albumin [liverVas] → Albumin [vein]. Reaction_40, no gene assigned.
- Albumin [art] → Albumin [SGVas]. Reaction_41, no gene assigned.
- Albumin [SGVas] → Albumin [vein]. Reaction_42, no gene assigned.
- Albumin [art] → Albumin [tumorRestVas]. Reaction_43, no gene assigned.
- Albumin [tumorRestVas] → Albumin [vein]. Reaction_44, no gene assigned.
- Albumin [tumorRestVas] ⇌ Albumin [tumorRestInt]. Reaction_47, no gene assigned.
- Albumin [tumor2Vas] ⇌ Albumin [tumor2Int]. Reaction_45, no gene assigned.

Subsystem: Transport